NT5020 (franciscozorrilla/melanie_screen_GEMs): Glutamate metabolism
Organism: an organism or community that the file does not name
5 reactions and 5 genes.
The model file names no subsystems; reactions are grouped by the subsystem or pathway that their identifiers have in BiGG, VMH, KEGG or MetaCyc, so a group may be only a fragment of its pathway.

1. Glutaminase (GLUNpp), EC 6.3.5.5
   L-Glutamine + H2O => L-Glutamate + Ammonium  (periplasm)
   Genes: NC_014371_1_240

2. Glutamine synthetase (GLNS), EC 6.3.1.2
   ATP + L-Glutamate + Ammonium => ADP + L-Glutamine + H+ + Phosphate  (cytosol)
   Genes: NC_014370_1_230 or NC_014370_1_542

3. Glutaminase (GLUN), EC 6.3.5.5
   L-Glutamine + H2O => L-Glutamate + Ammonium  (cytosol)
   Genes: NC_014370_1_20

4. Glutamate dehydrogenase  NAD (GLUDxi), EC 1.4.1.4
   L-Glutamate + H2O + NAD+ => 2-Oxoglutarate + H+ + NADH + Ammonium  (cytosol)
   Genes: NC_014370_1_601

5. Glutamate dehydrogenase (NADP) (GLUDy), EC 1.4.1.4
   L-Glutamate + H2O + NADP+ <=> 2-Oxoglutarate + H+ + NADPH + Ammonium  (cytosol)
   Genes: NC_014370_1_601